# Cardiolipin Biosynthesis CL(12:0/14:0/i-15:0/i-16:0) (SMP0190193)

Organism: Homo sapiens
Category: Metabolite Pathway / Metabolic

## Description
Cardiolipin (CL) is an important component of the inner mitochondrial membrane where it constitutes about 20% of the total lipid composition. It is essential for the optimal function of numerous enzymes that are involved in mitochondrial energy metabolism (Wikipedia). Cardiolipin biosynthesis occurs mainly in the mitochondria, but there also exists an alternative synthesis route for CDP-diacylglycerol that takes place in the endoplasmic reticulum. This second route may supplement this pathway. All membrane-localized enzymes are coloured dark green in the image. First, dihydroxyacetone phosphate (or glycerone phosphate) from glycolysis is used by the cytosolic enzyme glycerol-3-phosphate dehydrogenase [NAD(+)] to synthesize sn-glycerol 3-phosphate. Second, the mitochondrial outer membrane enzyme glycerol-3-phosphate acyltransferase esterifies an acyl-group to the sn-1 position of sn-glycerol 3-phosphate to form 1-acyl-sn-glycerol 3-phosphate (lysophosphatidic acid or LPA). Third, the enzyme 1-acyl-sn-glycerol-3-phosphate acyltransferase converts LPA into phosphatidic acid (PA or 1,2-diacyl-sn-glycerol 3-phosphate) by esterifying an acyl-group to the sn-2 position of the glycerol backbone. PA is then transferred to the inner mitochondrial membrane to continue cardiolipin synthesis. Fourth, magnesium-dependent phosphatidate cytidylyltransferase catalyzes the conversion of PA into CDP-diacylglycerol. Fifth, CDP-diacylglycerol--glycerol-3-phosphate 3-phosphatidyltransferase synthesizes phosphatidylglycerophosphate (PGP). Sixth, phosphatidylglycerophosphatase and protein-tyrosine phosphatase dephosphorylates PGP to form phosphatidylglycerol (PG). Last, cardiolipin synthase catalyzes the synthesis of cardiolipin by transferring a phosphatidyl group from a second CDP-diacylglycerol to PG. It requires a divalent metal cation cofactor.

## Reactions among these elements
1. Dihydroxyacetone phosphate + NADH => Glycerol 3-phosphate + NAD; catalyst: Glycerol-3-phosphate dehydrogenase [NAD(+)], cytoplasmic (GPD1)
2. Lauroyl-CoA + Glycerol 3-phosphate => Coenzyme A + LysoPA(12:0/0:0); catalyst: Glycerol-3-phosphate acyltransferase (GPAM), glycerol-3-phosphate acyltransferase

## Proteins
Glycerol-3-phosphate dehydrogenase [NAD(+)], cytoplasmic (GPD1, P21695); 1-Acyl-sn-glycerol-3-phosphate acyltransferase epsilon (AGPAT5, Q9NUQ2); Phosphatidate cytidylyltransferase 2 (CDS2, O95674); CDP-diacylglycerol--glycerol-3-phosphate 3-phosphatidyltransferase, mitochondrial (PGS1, Q32NB8); Phosphatidylglycerophosphatase and protein-tyrosine phosphatase 1 (PTPMT1, Q8WUK0); Cardiolipin synthase (CRLS1, Q9UJA2); Glycerol-3-phosphate acyltransferase

## Genes in the diagram
GPAM

## Metabolites
CDP-DG(12:0/14:0); CDP-DG(i-15:0/i-16:0); Coenzyme A; Cytidine monophosphate; Cytidine triphosphate; Dihydroxyacetone phosphate; Glycerol 3-phosphate; Hydrogen Ion; Lauroyl-CoA; LysoPA(12:0/0:0); NAD; NADH; PA(12:0/14:0); PG(16:0/16:0); PGP(12:0/14:0); Phosphate; Pyrophosphate; Tetradecanoyl-CoA ; Water

## References
PMID 16678169, PMID 21173190, PMID 22409430, PMID 18238778, PMID 16460752, PMID 24549054, PMID 7772607, PMID 14702039, PMID 17974005